1292.160 (emmamglass/Bacterial_Pathogens_GENRE_Database): Cysteine and methionine metabolism
Organism: Staphylococcus warneri
26 reactions and 26 genes.
The model file names no subsystems; reactions are grouped by the subsystem or pathway that their identifiers have in BiGG, VMH, KEGG or MetaCyc, so a group may be only a fragment of its pathway.
Gene identifiers with a prefix, such as swa:A284_11425, appear to be sequence matches in KEGG and can belong to other species.

1. L-Cystine L-Cysteine-Lyase (Deaminating), EC 4.4.1.1, 4.4.1.8
   L-Cystine + H2O <=> Thiocysteine + NH3 + Pyruvate  (cytosol)
   Genes: swa:A284_11425 or fia:NA23_01565 or swa:A284_11085

2. L-Serine hydro-lyase (deaminating), EC 4.3.1.17
   L-Serine <=> Dehydroalanine + H2O  (cytosol)
   Genes: swa:A284_01850 or swa:A284_01855

3. Serine Acetyltransferase, EC 2.3.1.30
   Acetyl-CoA + L-Serine <=> O-Acetyl-L-serine + CoA  (cytosol)
   Genes: mem:Memar_0453 or sdo:SD1155_05390

4. Cysteine Synthase, EC 2.5.1.47, 2.5.1.65
   H2S + O-Acetyl-L-serine => Acetate + L-Cysteine  (cytosol)
   Genes: lmal:LM596_06435 or pfla:Pflav_073950 or scar:DWB96_12090

5. L-Cysteine Hydrogen-Sulfide-Lyase (Deaminating; Pyruvate-Forming), EC 4.1.99.1, 4.4.1.1, 4.4.1.28
   L-Cysteine + H2O => NH3 + H2S + Pyruvate + H+  (cytosol)
   Genes: swa:A284_11425 or fia:NA23_01565 or swa:A284_11085

6. O-Acetyl-L-Homoserine:Hydrogen Sulfide S-(3-Amino-3-Carboxypropyl)Transferase, EC 2.5.1.49, 4.2.99.10
   H2S + O-Acetyl-L-homoserine => Acetate + Homocysteine  (cytosol)
   Genes: gfe:Gferi_06120

7. 5-Methyltetrahydrofolate:L-homocysteine S-methyltransferase, EC 2.1.1.13
   Homocysteine + 5-Methyltetrahydrofolate <=> L-Methionine + Tetrahydrofolate  (cytosol)
   Genes: sagr:SAIL_20510 or daa:AKL17_2636

8. Methionine Adenosyltransferase, EC 2.5.1.6
   H2O + ATP + L-Methionine => Phosphate + PPi + S-Adenosyl-L-methionine + H+  (cytosol)
   Genes: sdo:SD1155_10940

9. DNA (cytosine-5-)-methyltransferase, EC 2.1.1.37
   DNA cytosine + S-Adenosyl-L-methionine <=> DNA 5-methylcytosine + S-Adenosyl-homocysteine + H+  (cytosol)
   Genes: ank:AnaeK_3948

10. S-Adenosyl-L-homocysteine homocysteinylribohydrolase, EC 3.2.2.9
   H2O + S-Adenosyl-homocysteine <=> S-Ribosylhomocysteine + Adenine  (cytosol)
   Genes: swa:A284_05725

11. 5'-methylthioadenosine nucleosidase, EC 3.2.2.16, 3.2.2.9
   5-Methylthioadenosine + H2O <=> 5-Methylthio-D-ribose + Adenine  (cytosol)
   Genes: swa:A284_05725

12. S-(5-deoxy-D-ribos-5-yl)-L-homocysteine homocysteine-lyase[(4S)-4,5-dihydroxypentan-2,3-dione-forming], EC 4.4.1.21
   S-Ribosylhomocysteine => N-(3-Oxododecanoyl)homoserine lactone + Homocysteine  (cytosol)
   Genes: sdo:SD1155_00380

13. 5-Methyltetrahydropteroyltriglutamate---Homocysteine S-Methyltransferase, EC 2.1.1.14
   Homocysteine + 5-Methyltetrahydropteroyltri-L-glutamate => L-Methionine + Tetrahydropteroyltri-L-glutamate  (cytosol)
   Genes: swa:A284_11435

14. L-methionine:oxidized-thioredoxin S-oxidoreductase, EC 1.8.4.13, 1.8.4.14
   H2O + L-Methionine + trdox <=> L-Methionine S-oxide + trdrd  (cytosol)
   Genes: swa:A284_05205

15. 2-keto-4-methylthiobutyrate transamination, EC 2.6.1.5, 2.6.1.57
   4-methylthio 2-oxobutyrate + L-Glutamate <=> 2-Oxoglutarate + L-Methionine  (cytosol)
   Genes: mdv:C5Q96_00430 or swa:A284_01665

16. L-Cysteate:2-oxoglutarate aminotransferase, EC 2.6.1.1
   L-Cysteate + 2-Oxoglutarate <=> 3-Sulfopyruvate + L-Glutamate  (cytosol)
   Genes: tphg:FUT81_09625

17. 3-Sulfino-L-Alanine:2-Oxoglutarate Aminotransferase, EC 2.6.1.1
   3-Sulfinoalanine + 2-Oxoglutarate <=> 3-Sulfinopyruvate + L-Glutamate  (cytosol)
   Genes: tphg:FUT81_09625

18. CGT, EC 2.6.1.1, 2.6.1.3
   Mercaptopyruvate + L-Glutamate <=> 2-Oxoglutarate + L-Cysteine  (cytosol)
   Genes: tphg:FUT81_09625

19. O-Acetyl-L-Homoserine Succinate-Lyase (Adding Cysteine), EC 2.5.1.48
   O-Acetyl-L-homoserine + L-Cysteine => Acetate + H+ + Cystathionine  (cytosol)
   Genes: swa:A284_11420

20. O-Succinylhomoserine (Thiol)-Lyase, EC 2.5.1.48, 4.2.99.9
   L-Cysteine + O-Succinyl-L-homoserine => Succinate + H+ + (2R)-2-azaniumyl-4-{[(2R)-2-azaniumyl-2-carboxylatoethyl]sulfanyl}butanoate  (cytosol)
   Genes: swa:A284_11420

21. Beta-cystathionase, EC 4.4.1.8
   (2R)-2-azaniumyl-4-{[(2R)-2-azaniumyl-2-carboxylatoethyl]sulfanyl}butanoate + H2O => NH3 + Pyruvate + Homocysteine  (cytosol)
   Genes: swa:A284_11425 or fia:NA23_01565

22. (R)-2-hydroxyacid:NAD+ oxidoreductase, EC 1.1.1.272, 1.1.1.337
   (2R)-3-Sulfolactate + NAD <=> NADH + H+ + 3-Sulfopyruvate  (cytosol)
   Genes: swa:A284_09860

23. 3-Mercaptolactate:NAD+ oxidoreductase, EC 1.1.1.27
   3-Mercaptolactate + NAD <=> NADH + H+ + Mercaptopyruvate  (cytosol)
   Genes: sdo:SD1155_02755

24. Homoserine O-Succinyltransferase, EC 2.3.1.46
   Succinyl-CoA + L-Homoserine => CoA + O-Succinyl-L-homoserine  (cytosol)
   Genes: swa:A284_00060

25. METBALT-RXN, EC 2.5.1.48, 4.3.1.-
   O-Succinyl-L-homoserine + H2O => NH3 + Succinate + H+ + 2-Oxobutyrate  (cytosol)
   Genes: swa:A284_11420

26. Acetyl-CoA:L-homoserine O-acetyltransferase, EC 2.3.1.31
   Acetyl-CoA + L-Homoserine => CoA + O-Acetyl-L-homoserine  (cytosol)
   Genes: swa:A284_00060